One subsystem of Clostridium_tetani_E88_SEED_model (yw595/SEED), a genome-scale metabolic model of Clostridium tetani E88: 7 reactions and 8 genes.

1. ATP:glycerol 3-phosphotransferase, EC 2.7.1.30
   ATP + Glycerol <=> ADP + Glycerol-3-phosphate  (cytosol)
   Genes: (peg.1574) or (peg.2212)

2. sn-Glycerol-3-phosphate:(acceptor) 2-oxidoreductase, EC 1.1.99.5
   FAD + Glycerol-3-phosphate <=> Glycerone-phosphate + FADH2  (cytosol)
   Genes: (peg.1617) or (peg.2187) or (peg.22)

3. sn-Glycerol-3-phosphate:NADP+ 2-oxidoreductase, EC 1.1.1.94
   NADP + Glycerol-3-phosphate <=> NADPH + H+ + Glycerone-phosphate  (cytosol)
   Genes: peg.998

4. sn-Glycerol-3-phosphate:NAD+ 2-oxidoreductase, EC 1.1.1.8
   NAD + Glycerol-3-phosphate <=> NADH + H+ + Glycerone-phosphate  (cytosol)
   Genes: peg.998

5. sn-Glycero-3-phosphoethanolamine glycerophosphohydrolase, EC 3.1.4.46
   H2O + Glycerophosphoethanolamine <=> Glycerol-3-phosphate + Aminoethanol  (cytosol)
   Genes: peg.346

6. sn-Glycero-3-phosphocholine glycerophosphohydrolase, EC 3.1.4.46
   H2O + Glycerophosphocholine <=> Glycerol-3-phosphate + Choline  (cytosol)
   Genes: peg.346

7. Glycerol:NAD+ oxidoreductase, EC 1.1.1.6
   NAD + Glycerol <=> NADH + H+ + Glycerone  (cytosol)
   Genes: peg.497

Genes: peg.1617, peg.2187, peg.22, peg.1574, peg.2212, peg.346, peg.497, peg.998

Subsystem: Glycerol and Glycerol-3-phosphate Uptake and Utilization